A KEGG organism pathway
Organism: Listeria monocytogenes Finland 1998 (Prokaryotes > Bacteria > Bacilli > Listeria)
The steps and any description are KEGG's general ones. This genome's genes are matched to them by orthology.

[Genes]
- LMLG_0687: flagellar hook-basal body complex protein FliE [K02408]
- LMLG_0688: flagellar M-ring protein FliF [K02409]
- LMLG_0689: flagellar motor switch protein G [K02410]
- LMLG_0690: flagellar assembly protein H [K02411]
- LMLG_0691: flagellar protein export ATPase FliI [K02412; EC 7.4.2.8]
- LMLG_0673: flagellar motor switch protein FliM [K02416]
- LMLG_0667: flagellar motor switch protein [K02417]
- LMLG_0672: flagellar motor switch protein [K02417]
- LMLG_0674: flagellar motor switch protein [K02417]
- LMLG_0649: flagellar biosynthesis protein FliP [K02419]
- LMLG_0650: flagellar biosynthetic protein FliQ [K02420]
- LMLG_0651: flagellar biosynthesis protein FliR [K02421]
- LMLG_0653: flagellar biosynthesis protein FlhA [K02400]
- LMLG_0652: flagellar biosynthesis protein FlhB [K02401]
- LMLG_0685: flagellar basal-body rod protein FlgB [K02387]
- LMLG_0686: flagellar basal-body rod protein FlgC [K02388]
- LMLG_0670: flagellar hook capping protein [K02389]
- LMLG_0671: flagellar hook protein FlgE [K02390]
- LMLG_0655: flagellar basal body rod protein FlgG [K02392]
- LMLG_0679: flagellar hook-associated protein FlgK [K02396]
- LMLG_0680: flagellar hook-associated protein 3 [K02397]
- LMLG_0664: flagellin protein [K02406]
- LMLG_0681: flagellar capping protein [K02407]
- LMLG_0682: conserved hypothetical protein [K02422]
- LMLG_0659: flagellar motor rotation protein MotA [K02556]
- LMLG_0660: flagellar motor rotation protein MotB [K02557]
- LMLG_1668: RNA polymerase sigma factor RpoD [K03086]
- LMLG_2109: RNA polymerase sigma-54 factor [K03092]

The pathway described above: Flagellar assembly - Listeria monocytogenes Finland 1998
KEGG pathway lms02040
Class: Cellular Processes > Cell motility
